One subsystem of SRR9274694.asm1 (Gibbons-Lab/2021_microbiome_course_data), a genome-scale metabolic model of an organism or community that the file does not name: 3 reactions and 4 genes.
The model file names no subsystems; reactions are grouped by the subsystem or pathway that their identifiers have in BiGG, VMH, KEGG or MetaCyc, so a group may be only a fragment of its pathway.

1. Acetolactate synthase (step 2)
   2-(alpha-Hydroxyethyl)thiamine diphosphate + Pyruvate => (S)-2-Acetolactate + Thiamine diphosphate  (cytosol)
   Genes: k141_1916_15 or k141_2395_1 or k141_2575_14

2. Ketol-acid reductoisomerase
   (S)-2-Aceto-2-hydroxybutanoate => (R)-3-Hydroxy-3-methyl-2-oxopentanoate  (cytosol)
   Genes: k141_1916_12

3. Ketol-acid reductoisomerase, (R)-2,3-Dihydroxy-3-methylpentanoate forming
   (R)-3-Hydroxy-3-methyl-2-oxopentanoate + H+ + NADPH => (R)-2,3-Dihydroxy-3-methylpentanoate + NADP+  (cytosol)
   Genes: k141_1916_12

Genes: k141_1916_15, k141_2395_1, k141_2575_14, k141_1916_12

Subsystem: Amino acid metabolism: Valine, Leucine and Isoleucine biosynthesis